One subsystem of output_pathwaytools_IAI1 (PaulineGHG/aucomana), a genome-scale metabolic model of an organism or community that the file does not name: 8 reactions and 14 genes.

- (S)-malate ⇌ H2O + fumarate in the cytosol. anaerobic class I fumarate hydratase (fumarase B), encoded by (ECIAI1_1663) or (ECIAI1_1662) or (ECIAI1_4352).
- an electron-transfer quinone + succinate ⇌ an electron-transfer quinol + fumarate in the cytosol. fumarate reductase (anaerobic), encoded by (ECIAI1_4391) or (ECIAI1_0698) or (ECIAI1_4390) or (ECIAI1_0697).
- an electron-transfer quinone + (S)-malate ⇌ an electron-transfer quinol + oxaloacetate in the cytosol. malate dehydrogenase, FAD/NAD(P)-binding domain, encoded by ECIAI1_2294.
- acetyl-CoA + H2O + oxaloacetate → citrate + CoA + H+ in the cytosol. citrate synthase, encoded by (ECIAI1_0694) or (ECIAI1_0334).
- citrate ⇌ cis-aconitate + H2O in the cytosol. bifunctional aconitate hydratase 2 and 2-methylisocitrate dehydratase, encoded by (ECIAI1_0116) or (ECIAI1_1299).
- cis-aconitate + H2O ⇌ D-threo-isocitrate in the cytosol. cis-aconitate hydratase, encoded by (ECIAI1_0116) or (ECIAI1_1299).
- D-threo-isocitrate + NADP+ ⇌ 2-oxoglutarate + CO2 + NADPH in the cytosol. isocitrate dehydrogenase, specific for NADP+; e14 prophage, encoded by ECIAI1_1174.
- phosphoenolpyruvate + hydrogencarbonate → phosphate + oxaloacetate in the cytosol. phosphoenolpyruvate carboxylase, encoded by ECIAI1_4164.

Genes: ECIAI1_0116, ECIAI1_1299, ECIAI1_0694, ECIAI1_0334, ECIAI1_1663, ECIAI1_1662, ECIAI1_4352, ECIAI1_1174, ECIAI1_2294, ECIAI1_4164, ECIAI1_4391, ECIAI1_0698, ECIAI1_4390, ECIAI1_0697

Subsystem: partial TCA cycle (obligate autotrophs)